Pathway: Quorum sensing - Yersinia pestis Nepal516 (biovar Antiqua)
KEGG pathway ypn02024
Organism: Yersinia pestis Nepal516 (biovar Antiqua) (Prokaryotes > Bacteria > Enterobacteria > Yersinia)
Projected from a reference pathway through KEGG orthologs, so not all of it need apply to this organism.
Class: Cellular Processes > Cellular community - prokaryotes

Quorum sensing (QS) is a regulatory system that allows bacteria to share information about cell density and adjust gene expression accordingly. All QS bacteria produce and release chemical signal molecules called autoinducers (AIs) that increase in concentration as a function of cell density. The most commonly studied AIs belong to one of the following three categories: acylated homoserine lactones, also referred to as AI-1, used by Gram-negative bacteria; peptide signals, used by Gram-positive bacteria; and AI-2, used by both Gram-negative and Gram-positive bacteria. QS can be divided into at least 4 steps: production of AIs by the bacterial cell; release of AIs, either actively or passively, into the surrounding environment; recognition of AIs by specific receptors; and leading to changes in gene regulation once they exceed a threshold concentration. The processes controlled by QS include virulence, competence, conjugation, antibiotic production, motility, sporulation, and biofilm formation.

[Interactions and regulation (reference wiring, genes placed by orthology)]
- YPN_1222 [glrK] activates YPN_1224 [glrR] by phosphorylation.
- YPN_1224 [glrR] indirectly represses expression of YPN_2404 [fusR].
- YPN_0794 [luxS] is linked to R-THMF (relation type not given).
- R-THMF is linked to YPN_0285 [lsrR] (relation type not given).
- YPN_0285 [lsrR] represses expression of YPN_0282 [lsrA], YPN_0279 [lsrB], YPN_0281 [lsrC], YPN_0280 [lsrD], YPN_0278 [lsrF], YPN_0277 [lsrG], YPN_0286 [lsrK] and YPN_0285 [lsrR].
- YPN_2052 [expI]/YPN_3182 [expI] is linked to YPN_2053 [expR]/YPN_3183 [expR] via N-(3-Oxohexanoyl)-L-homoserine lactone/N-(3-Oxooctanoyl)homoserine lactone.
- YPN_2053 [expR]/YPN_3183 [expR] induces expression of YPN_2052 [expI]/YPN_3182 [expI], YPN_2053 [expR]/YPN_3183 [expR] and YPN_3644 [pel].
- YPN_2053 [expR]/YPN_3183 [expR] represses expression of YPN_2053 [expR]/YPN_3183 [expR].
- YPN_3892 [crp] induces expression of YPN_3354 [zur].

[Genes]
- YPN_0794: autoinducer-2 production protein [K07173; EC 4.4.1.21]
- YPN_3298: RNA-binding protein Hfq [K03666]
- YPN_1677: anthranilate synthase, component I [K01657; EC 4.1.3.27]
- YPN_1676: anthranilate synthase, component II [K01658; EC 4.1.3.27]
- YPN_0813: 3-deoxy-D-arabinoheptulosonate-7-phosphate synthase [K01626; EC 2.5.1.54]
- YPN_1865: 3-deoxy-D-arabinoheptulosonate-7-phosphate synthase [K01626; EC 2.5.1.54]
- YPN_2868: 3-deoxy-D-arabinoheptulosonate-7-phosphate synthase [K01626; EC 2.5.1.54]
- YPN_1222: two-component system sensor kinase [K07711; EC 2.7.13.3]
- YPN_1224: two-component system response regulator [K07715]
- YPN_1968: hypothetical protein [K02403]
- YPN_1967: flagellum biosynthesis transcription activator [K02402]
- YPN_1175: two-component regulatory protein response regulator KdpE [K07667]
- YPN_2404: GerR-family transcriptional regulatory protein [K20264]
- YPN_0279: periplasmic solute-binding protein [K10555]
- YPN_0281: ABC transporter permease protein [K10556]
- YPN_0280: ABC transporter permease protein [K10557]
- YPN_0282: ABC transporter ATP-binding protein [K10558]
- YPN_0286: carbohydrate kinase [K11216; EC 2.7.1.189]
- YPN_0285: transcriptional repressor [K11531]
- YPN_0278: aldolase [K08321; EC 2.3.1.245]
- YPN_0277: hypothetical protein [K11530; EC 5.3.1.32]
- YPN_2124: hypothetical protein [K20268]
- YPN_1295: transport system periplasmic protein [K02055]
- YPN_1506: hypothetical protein [K02055]
- YPN_1297: ABC transporter permease [K02053]
- YPN_1507: binding-protein-dependent transport system membrane protein [K02053]
- YPN_1296: ABC transporter permease [K02054]
- YPN_1508: binding-protein-dependent transport system membrane protein [K02054]
- YPN_1292: putitive ABC-transporter ATP-binding protein [K02052]
- YPN_1509: hypothetical protein [K02052]
- YPN_0156: branched-chain amino acid-binding protein [K01999]
- YPN_0157: high-affinity branched-chain amino acid transport system, permease protein [K01997]
- YPN_0158: high-affinity branched-chain amino acid transport system, permease protein [K01998]
- YPN_0159: high-affinity branched-chain amino acid transport, ATP-binding protein [K01995]
- YPN_0160: high-affinity branched-chain amino acid transport, ATP-binding protein [K01996]
- YPN_2052: N-acylhomoserine lactone synthase YpeI [K22956; EC 2.3.1.184]
- YPN_3182: N-acylhomoserine lactone synthase YspI [K22956; EC 2.3.1.184]
- YPN_2053: quorum-sensing transcriptional activator YpeR [K19734]
- YPN_3183: quorum-sensing transcriptional regulator [K19734]
- YPN_3644: periplasmic pectate lyase precursor [K01728; EC 4.2.2.2]
- YPN_0406: AMP-binding enzyme-family protein [K01897; EC 6.2.1.3]
- YPN_1551: long-chain-fatty-acid-CoA ligase [K01897; EC 6.2.1.3]
- YPN_3892: cAMP-regulatory protein [K10914]
- YPN_3354: zinc uptake regulator, Fur family [K09823]
- YPN_1690: GTP cyclohydrolase II [K01497; EC 3.5.4.25]
- YPN_0905: 5-amino-6-(5-phosphoribosylamino)uracil reductase / diaminohydroxyphosphoribosylaminopyrimidine deaminase [K11752; EC 3.5.4.26, 1.1.1.193]
- YPN_0606: outer membrane efflux lipoprotein [K18139]
- YPN_1648: periplasmic oligopeptide-binding protein precursor [K15580]
- YPN_1799: periplasmic murein peptide-binding protein [K15580]
- YPN_1649: oligopeptide transport system permease protein [K15581]
- YPN_1650: oligopeptide transport system permease protein [K15582]
- YPN_1651: oligopeptide transport ATP-binding protein [K15583]
- YPN_1652: oligopeptide transport ATP-binding protein [K10823]
- YPN_0639: ABC transporter, periplasmic oligo-dipeptide/nickel binding protein [K02035]
- YPN_0640: hypothetical protein [K02035]
- YPN_1143: solute-binding protein [K02035]
- YPN_0638: transporter, permease protein [K02033]
- YPN_1144: membrane protein [K02033]
- YPN_0637: transporter, permease protein [K02034]
- YPN_1145: binding-protein-dependent transport protein [K02034]
- YPN_0636: ABC transporter transporter, ATP-binding protein [K02031]
- YPN_1146: transport ATPase [K02031]
- YPN_0635: ABC transporter, ATP-binding protein [K02032]
- YPN_1147: transport ATPase [K02032]
- YPN_3959: protein translocase subunit yidC [K03217]
- YPN_0213: protein translocase subunit secE/sec61 gamma [K03073]
- YPN_3243: protein translocase subunit secG [K03075]
- YPN_3839: protein translocase subunit secY/sec61 alpha [K03076]
- YPN_0897: protein translocase subunit yajC [K03210]
- YPN_0430: protein translocase subunit secA [K03070; EC 7.4.2.8]
- YPN_0150: signal recognition particle-docking protein FtsY [K03110]
- YPN_3783: protein translocase subunit secB [K03071]
- YPN_0801: signal recognition particle subunit FFH/SRP54 (srp54) [K03106; EC 3.6.5.4]
